MetaCyc:L-histidine biosynthesis in an organism or community that the file does not name
Subsystem of Model Exported from COBRA Toolbox (emilpaulitz/PCM), a genome-scale metabolic model of an organism or community that the file does not name. It holds 15 reactions and 8 genes.

reaction | equation | compartment | EC | gene rule | PMID
R01071_EXP_1: 1-(5-phospho-D-ribosyl)-ATP:diphosphate phospho-alpha-D-ribosyl-transferase | Diphosphate, Pyrophosphate + 1-(5-Phospho-D-ribosyl)-ATP -> Adenosine 5-triphosphate + 6 H+, proton + 5-Phosphoribosyl 1-pyrophosphate | chloroplast | 2.4.2.17 | ATKyr_1_1G18640 | -
R01071_REV_EXP_1: 1-(5-phospho-D-ribosyl)-ATP:diphosphate phospho-alpha-D-ribosyl-transferase (reversible) | Adenosine 5-triphosphate + 6 H+, proton + 5-Phosphoribosyl 1-pyrophosphate -> Diphosphate, Pyrophosphate + 1-(5-Phospho-D-ribosyl)-ATP | chloroplast | 2.4.2.17 | ATKyr_1_1G18640 | -
R01071_EXP_2: 1-(5-phospho-D-ribosyl)-ATP:diphosphate phospho-alpha-D-ribosyl-transferase | Diphosphate, Pyrophosphate + 1-(5-Phospho-D-ribosyl)-ATP -> Adenosine 5-triphosphate + 6 H+, proton + 5-Phosphoribosyl 1-pyrophosphate | chloroplast | 2.4.2.17 | ATKyr_1_1G52410 | -
R01071_REV_EXP_2: 1-(5-phospho-D-ribosyl)-ATP:diphosphate phospho-alpha-D-ribosyl-transferase (reversible) | Adenosine 5-triphosphate + 6 H+, proton + 5-Phosphoribosyl 1-pyrophosphate -> Diphosphate, Pyrophosphate + 1-(5-Phospho-D-ribosyl)-ATP | chloroplast | 2.4.2.17 | ATKyr_1_1G52410 | -
R04035: Phosphoribosyl-ATP pyrophosphohydrolase | H2O, water + 1-(5-Phospho-D-ribosyl)-ATP -> Diphosphate, Pyrophosphate + 3 H+, proton + Phosphoribosyl-AMP | chloroplast | 3.6.1.31 | ATKyr_1_1G38420 | -
R03243_EXP_1: 5-Amino-2-oxopentanoate:2-oxoglutarate aminotransferase | alpha-Ketoglutarate, 2-Oxoglutarate + H+, proton + L-Histidinol phosphate -> Glutamate + 3-(Imidazol-4-yl)-2-oxopropyl phosphate | chloroplast | 2.6.1.9 | ATKyr_1_1G64350 | -
R03243_REV_EXP_1: 5-Amino-2-oxopentanoate:2-oxoglutarate aminotransferase (reversible) | Glutamate + 3-(Imidazol-4-yl)-2-oxopropyl phosphate -> alpha-Ketoglutarate, 2-Oxoglutarate + H+, proton + L-Histidinol phosphate | chloroplast | 2.6.1.9 | ATKyr_1_1G64350 | -
R03243_EXP_2: 5-Amino-2-oxopentanoate:2-oxoglutarate aminotransferase | alpha-Ketoglutarate, 2-Oxoglutarate + H+, proton + L-Histidinol phosphate -> Glutamate + 3-(Imidazol-4-yl)-2-oxopropyl phosphate | chloroplast | 2.6.1.9 | ATKyr_1_5G18670 | -
R03243_REV_EXP_2: 5-Amino-2-oxopentanoate:2-oxoglutarate aminotransferase (reversible) | Glutamate + 3-(Imidazol-4-yl)-2-oxopropyl phosphate -> alpha-Ketoglutarate, 2-Oxoglutarate + H+, proton + L-Histidinol phosphate | chloroplast | 2.6.1.9 | ATKyr_1_5G18670 | -
R03013: L-histidinol-phosphate phosphohydrolase | H2O, water + L-Histidinol phosphate -> Orthophosphate + 2 H+, proton + L-histidinol | chloroplast | 3.1.3.15 | - | -
R04037: 1-(5-phospho-D-ribosyl)-AMP 1,6-hydrolase | H2O, water + Phosphoribosyl-AMP -> 5-(5-Phospho-D-ribosylaminoformimino)-1-(5-phosphoribosyl)-imidazole-4-carboxamide | chloroplast | 3.5.4.19 | ATKyr_1_1G38420 | -
R04640: N-(5'-phospho-D-ribosylformimino)-5-amino-1- (5''-phospho-D-ribosyl)-4-imidazolecarboxamide ketol-isomerase; | 5-(5-Phospho-D-ribosylaminoformimino)-1-(5-phosphoribosyl)-imidazole-4-carboxamide -> N-(5'-Phospho-D-1'-ribulosylformimino)-5-amino-1-(5''-phospho-D-ribosyl)-4-imidazolecarboxamide | chloroplast | 5.3.1.16 | - | -
R04558: 5-[(5-phospho-1-deoxy-D-ribulos-1-ylamino)methylideneamino]-1-(5-phospho-beta-D-ribosyl)imidazole-4-carboxamide D-erythro-1-(imidazol-4-yl)glycerol 3-phosphate-lyase (L-glutamine-hydrolysing; 5-amino-1-(5-phospho-beta-D-ribosyl)imidazole-4-carboxamide-forming) | Glutamine + N-(5'-Phospho-D-1'-ribulosylformimino)-5-amino-1-(5''-phospho-D-ribosyl)-4-imidazolecarboxamide -> Glutamate + 3 H+, proton + D-erythro-1-(Imidazol-4-yl)glycerol 3-phosphate + 5-amino-1-(5-phospho-D-ribosyl)imidazole-4-carboxamide | chloroplast | 4.3.2.10 | ATKyr_1_4G34170 | -
R03457_EXP_1: D-erythro-1-(Imidazol-4-yl)glycerol 3-phosphate hydro-lyase | D-erythro-1-(Imidazol-4-yl)glycerol 3-phosphate -> H2O, water + 3-(Imidazol-4-yl)-2-oxopropyl phosphate | chloroplast | 4.2.1.19 | ATKyr_1_3G31640 | -
R03457_EXP_2: D-erythro-1-(Imidazol-4-yl)glycerol 3-phosphate hydro-lyase | D-erythro-1-(Imidazol-4-yl)glycerol 3-phosphate -> H2O, water + 3-(Imidazol-4-yl)-2-oxopropyl phosphate | chloroplast | 4.2.1.19 | ATKyr_1_4G22230 | -